Sulfur metabolism in an organism or community that the file does not name
Subsystem of mbry_add_from_modelseed.xml_model (xinlia/BuildGEM), a genome-scale metabolic model of an organism or community that the file does not name. It holds 11 reactions.
The model file names no subsystems; reactions are grouped by the subsystem or pathway that their identifiers have in BiGG, VMH, KEGG or MetaCyc, so a group may be only a fragment of its pathway.

1. 3'-Phospho-5'-adenylyl sulfate 3'-phosphohydrolase (rxn00360_c0), EC 3.1.3.7
   H2O + 3-phosphoadenylylsulfate -> Phosphate + APS  (cytosol)
   KEGG R00508; MetaNetX MNXR96322

2. adenosine 3',5'-bisphosphate,sulfite:oxidized-thioredoxin oxidoreductase (3'-phosphoadenosine-5'-phosphosulfate -forming) (rxn05239_c0), EC 1.8.4.8
   3-phosphoadenylylsulfate + trdrd -> Adenosine 3-5-bisphosphate + H+ + Sulfite + trdox  (cytosol)
   KEGG R02021; MetaNetX MNXR102376

3. hydrogen-sulfide:NADP+ oxidoreductase (rxn00623_c0), EC 1.8.1.2, 1.8.2.2
   3 H2O + 3 NADP + H2S <-> 3 NADPH + 3 H+ + Sulfite  (cytosol)
   Rhea 13803, 13804; KEGG R00858; MetaNetX MNXR104650

4. nan (rxn40080_-_c0_c0)
   Dimethyl sulfone + 2 O2 + 2 FMNH2 -> methanesulfonate + 2 H2O + 2 FMN + Formaldehyde + H+  (cytosol)
   KEGG R10203; MetaNetX MNXR113567

5. methanesulfonate,NADH:oxygen oxidoreductase (rxn16355_c0), EC 1.14.13.111
   NADH + O2 + H+ + methanesulfonate -> H2O + NAD + Formaldehyde + Sulfite  (cytosol)
   Rhea 26078, 26080; KEGG R09513; MetaNetX MNXR112933

6. FMNH2-dependent monooxygenase (methanesulfonate) (rxn08468_c0), EC 1.14.14.34
   O2 + FMNH2 + methanesulfonate -> H2O + FMN + Formaldehyde + Sulfite  (cytosol)
   Rhea 29308, 29310; KEGG R10206; MetaNetX MNXR99487

7. Methanethiol:oxygen oxidoreductase (rxn01350_c0), EC 1.8.3.4
   H2O + O2 + MTTL -> H2O2 + Formaldehyde + H+ + H2S  (cytosol)
   Rhea 11813, 11815; KEGG R01851; MetaNetX MNXR107204

8. sulfide:quinone oxidoreductase (rxn40041_-_c0_c0), EC 1.8.5.-
   H2S + C15602 + H+ -> (Sulfide)n + Reduced quinone  (cytosol)
   KEGG R10152; MetaNetX MNXR139765

9. thiosulfate:cyanide sulfurtranserase (rxn01416_c0), EC 2.8.1.1
   HCN + H2S2O3 -> Thiocyanate + H+ + Sulfite  (cytosol)
   Rhea 16884, 16882; KEGG R01931; MetaNetX MNXR138187

10. nan (rxn40040_-_c0_c0)
   5 H2O + 8 Cytochrome c3+ + H2S2O3 -> 2 Sulfate + 11 H+ + 8 Cytochrome c2+  (cytosol)
   KEGG R10151; MetaNetX MNXR139764

11. alkanesulfonate, reduced-FMN:oxygen oxidoreductase (rxn07204_c0), EC 1.14.14.5
   Alkanesulfonate + O2 + FMNH2 -> H2O + FMN + Sulfite + RCHO  (cytosol)
   Rhea 23067; KEGG R07210; MetaNetX MNXR110898